Fructose and mannose metabolism in Synechococcus sp. JA-2-3B'a(2-13)
Subsystem of KBase model GCF_000013225.1, a genome-scale metabolic model of Synechococcus sp. JA-2-3B'a(2-13). It holds 3 reactions and 3 genes.
The model file names no subsystems; reactions are grouped by the subsystem or pathway that their identifiers have in BiGG, VMH, KEGG or MetaCyc, so a group may be only a fragment of its pathway.

reaction | equation | compartment | EC | gene rule | PMID
GTP:alpha-D-mannose-1-phosphate guanylyltransferase | GTP + D-Mannose1-phosphate <=> PPi + GDP-mannose | cytosol | 2.7.7.13 | CYB_RS07355 | -
GDP-mannose 4,6-hydro-lyase (GDP-4-dehydro-6-deoxy-D-mannose-forming) | GDP-mannose => H2O + GDP-4-dehydro-D-rhamnose | cytosol | 4.2.1.47 | CYB_RS05215 | -
D-Fructose 1-phosphate D-glyceraldehyde-3-phosphate-lyase | D-fructose-1-phosphate <=> Glycerone-phosphate + D-Glyceraldehyde | cytosol | 4.1.2.13 | CYB_RS01690 | -

Genes: CYB_RS05215, CYB_RS07355, CYB_RS01690